Pathway: Glycosaminoglycan degradation - Canis lupus dingo (dingo)
KEGG pathway clud00531
Organism: Canis lupus dingo (dingo) (Eukaryotes > Animals > Mammals > Carnivora)
Genes are placed on KEGG's reference pathway by orthology. The organism may not use every step.
Class: Metabolism > Glycan biosynthesis and metabolism

[Heparan sulfate degradation (module M00078, complete in this genome)]
1. Heparan sulfate <=> (GlcA)2 (GlcN)1 (GlcNAc)1 (LIdoA)1 (S)4. Heparan sulfate + H2O <=> Heparan sulfate + G13034 (R07811, EC 3.2.1.166, 3.2.1.-). Catalysed by heparanase: HPSE (112646173); heparanase 2: HPSE2 (112672165).
2. (GlcA)2 (GlcN)1 (GlcNAc)1 (LIdoA)1 (S)4 => (GlcA)2 (GlcN)1 (GlcNAc)1 (LIdoA)1 (S)3. G13034 + H2O <=> G13035 + Sulfate (R07812, EC 3.1.6.13). Catalysed by iduronate 2-sulfatase: IDS (112668451).
3. (GlcA)2 (GlcN)1 (GlcNAc)1 (LIdoA)1 (S)3 => (GlcA)2 (GlcN)1 (GlcNAc)1 (S)3. G13035 + H2O <=> G13036 + L-Iduronic acid (R07813, EC 3.2.1.76). Catalysed by L-iduronidase: IDUA (112653141).
4. (GlcA)2 (GlcN)1 (GlcNAc)1 (S)3 => (GlcA)2 (GlcN)1 (GlcNAc)1 (S)2. G13036 + H2O <=> G13037 + Sulfate (R07814, EC 3.10.1.1). Catalysed by N-sulfoglucosamine sulfohydrolase: SGSH (112672900).
5. (GlcA)2 (GlcN)1 (GlcNAc)1 (S)2 => (GlcA)2 (GlcNAc)2 (S)2. Acetyl-CoA + G13037 <=> CoA + G13038 (R07815, EC 2.3.1.78). Catalysed by heparan-alpha-glucosaminide N-acetyltransferase: HGSNAT (112658741).
6. (GlcA)2 (GlcNAc)2 (S)2 => (GlcA)2 (GlcNAc)1 (S)2. G13038 + H2O <=> G13039 + N-Acetyl-D-glucosamine (R07816, EC 3.2.1.50). Catalysed by alpha-N-acetylglucosaminidase: NAGLU (112655135).
7. (GlcA)2 (GlcNAc)1 (S)2 => (GlcA)2 (GlcNAc)1 (S)1. Reaction R07817. No gene is listed for this step.
8. (GlcA)2 (GlcNAc)1 (S)1 => (GlcA)1 (GlcNAc)1 (S)1. G13040 + H2O <=> G09660 + D-Glucuronate (R07818, EC 3.2.1.31). Catalysed by beta-glucuronidase: GUSB (112646083).
9. (GlcA)1 (GlcNAc)1 (S)1 => (GlcA)1 (GlcNAc)1. G09660 + H2O <=> G02632 + Sulfate (R07819, EC 3.1.6.14). Catalysed by N-acetylglucosamine-6-sulfatase: GNS (112677912).

[Keratan sulfate degradation (module M00079, complete in this genome)]
1. Keratan sulfate => (Gal)2 (GlcNAc)2 (S)3. Reaction R07805. No gene is listed for this step.
2. (Gal)2 (GlcNAc)2 (S)3 => (Gal)2 (GlcNAc)2 (S)2. G01945 + H2O <=> G01977 + Sulfate (R07806, EC 3.1.6.4). Catalysed by N-acetylgalactosamine-6-sulfatase: GALNS (112646823).
3. (Gal)2 (GlcNAc)2 (S)2 => (Gal)1 (GlcNAc)2 (S)2. G01977 + H2O <=> G13073 + D-Galactose (R07807, EC 3.2.1.23). Catalysed by beta-galactosidase: GLB1 (112668803).
4. (Gal)1 (GlcNAc)2 (S)2 => (Gal)1 (GlcNAc)2 (S)1. G13073 + H2O <=> G13074 + Sulfate (R07808, EC 3.1.6.14). Catalysed by N-acetylglucosamine-6-sulfatase: GNS.
5. (Gal)1 (GlcNAc)2 (S)1 => (Gal)1 (GlcNAc)1 (S)1. G13074 + H2O <=> G01391 + N-Acetyl-D-glucosamine (R07809, EC 3.2.1.52). Catalysed by hexosaminidase: HEXB (112660490), HEXA (112675639).
* Alternative to steps 4-5: (Gal)1 (GlcNAc)2 (S)2 => (Gal)1 (GlcNAc)1 (S)1. G13073 + H2O <=> G01391 + N-Acetyl-D-glucosamine 6-sulfate (R07810, EC 3.2.1.52). Catalysed by hexosaminidase: HEXB, HEXA.

[Dermatan sulfate degradation (module M00076, complete in this genome)]
1. Dermatan sulfate => (GalNAc)2 (GlcA)1 (LIdoA)1 (S)3. Reaction R07820. No gene is listed for this step.
2. (GalNAc)2 (GlcA)1 (LIdoA)1 (S)3 => (GalNAc)2 (GlcA)1 (LIdoA)1 (S)2. G13041 + H2O <=> G13042 + Sulfate (R07821, EC 3.1.6.13). Catalysed by iduronate 2-sulfatase: IDS.
3. (GalNAc)2 (GlcA)1 (LIdoA)1 (S)2 => (GalNAc)2 (GlcA)1 (S)2. G13042 + H2O <=> G12336 + L-Iduronic acid (R07822, EC 3.2.1.76). Catalysed by L-iduronidase: IDUA.
4. (GalNAc)2 (GlcA)1 (S)2 => (GalNAc)2 (GlcA)1 (S)1. G12336 + H2O <=> G13043 + Sulfate (R07823, EC 3.1.6.12). Catalysed by arylsulfatase B: ARSB (112653219).
5. (GalNAc)2 (GlcA)1 (S)1 => DWA-2. G13043 + H2O <=> DWA-2 + N-Acetylgalactosamine (R07824, EC 3.2.1.35). Catalysed by hyaluronoglucosaminidase: HYAL3 (112665818), HYAL2 (112665820), HYAL1 (112665821), 112675016, HYAL4 (112675018), SPAM1 (112675019).

[Further reactions]
* (GalNAc)2 (GlcA)1 (S)2 => DWA-2. G12336 + H2O <=> DWA-2 + N-Acetylgalactosamine 4-sulfate (R07825, EC 3.2.1.35). Catalysed by hyaluronoglucosaminidase: HYAL3, HYAL2, HYAL1, 112675016, HYAL4, SPAM1.
* Hyaluronic acid => (GlcA)2 (GlcNAc)2. Hyaluronic acid + H2O <=> Hyaluronic acid + G00526 (R10905, EC 3.2.1.35). Catalysed by hyaluronoglucosaminidase: HYAL3, HYAL2, HYAL1, 112675016, HYAL4, SPAM1.
* (GlcA)2 (GlcNAc)2 => (GlcA)1 (GlcNAc)2. G00526 + H2O <=> G00711 + D-Glucuronate (R10830, EC 3.2.1.31). Catalysed by beta-glucuronidase: GUSB.

[Modules complete in this genome]
* Dermatan sulfate degradation (M00076)
* Chondroitin sulfate degradation (M00077)
* Heparan sulfate degradation (M00078)
* Keratan sulfate degradation (M00079)
